blankName (saracardoso/Metabolic_Models): Eicosanoid metabolism
Organism: Homo sapiens
30 reactions and 32 genes.

1. MAR08545, EC 1.13.11.-
   arachidonate + O2 => 12(R)-HPETE  (cytosol)
   Genes: ALOX12B
   KEGG R07038; MetaNetX MNXR95778

2. MAR08546
   (13E)-11alpha-hydroxy-9,15-dioxoprost-13-enoate + H+ + NADPH <=> NADP+ + prostaglandin E1  (cytosol)
   Genes: DHRS4 or CBR1 or CBR3
   KEGG R04552; MetaNetX MNXR96490

3. MAR08547
   H2O + leukotriene C4 => glycine + leukotriene F4  (cytosol)
   Rhea 50743, 50740; MetaNetX MNXR101247 Closed in the default model.

4. MAR08552
   H2O + LTD4 <=> glycine + leukotriene E4  (cytosol)
   KEGG R05055; MetaNetX MNXR101249

5. MAR08549
   H2O + leukotriene F4 <=> glutamate + leukotriene E4  (cytosol)
   KEGG R05207; MetaNetX MNXR100135

6. MAR08550, EC 4.4.1.20
   GSH + leukotriene A4 => leukotriene C4  (endoplasmic reticulum)
   Genes: LTC4S
   Rhea 17619, 17617; KEGG R03059; MetaNetX MNXR101248 Closed in the default model.

7. MAR08548, EC 2.3.2.2
   H2O + leukotriene C4 => glutamate + LTD4  (endoplasmic reticulum)
   Genes: GGT5 or GGT1 or GGTLC2 or GGT7 or GGT2P or GGTLC1 or GGT6
   KEGG R09875; MetaNetX MNXR100134 Closed in the default model.

8. MAR08554, EC 1.14.14.1
   arachidonate + H+ + NADPH + O2 => 12-hydroxy-arachidonate + H2O + NADP+  (endoplasmic reticulum)
   Genes: CYP2F1
   MetaNetX MNXR102289

9. MAR08555, EC 1.14.14.1
   arachidonate + H+ + NADPH + O2 => 18-hydroxy-arachidonate + H2O + NADP+  (endoplasmic reticulum)
   Genes: CYP4F8
   MetaNetX MNXR102293

10. MAR08556, EC 1.14.14.1
   arachidonate + H+ + NADPH + O2 => 10-HETE + H2O + NADP+  (endoplasmic reticulum)
   Genes: CYP4F12
   MetaNetX MNXR102290

11. MAR08557, EC 1.14.99.1
   arachidonate + H+ + NADPH + 2 O2 => H2O + NADP+ + prostaglandin H2  (cytosol)
   Genes: PTGS2 or PTGS1
   MetaNetX MNXR102588 Closed in the default model.

12. MAR08558, EC 1.14.99.1
   arachidonate + H+ + NADPH + 2 O2 => H2O + NADP+ + prostaglandin H2  (endoplasmic reticulum)
   Genes: PTGS2 or PTGS1
   MetaNetX MNXR102588 Closed in the default model.

13. MAR08559, EC 5.3.99.2
   prostaglandin D2 => prostaglandin H2  (endoplasmic reticulum)
   Genes: PTGDS or HPGDS
   Rhea 10603, 10600; KEGG R02266; MetaNetX MNXR102533 Closed in the default model.

14. MAR08560, EC 5.3.99.3
   prostaglandin E2 => prostaglandin H2  (endoplasmic reticulum)
   Genes: PTGES3 or PTGES2 or PTGES
   Rhea 12896, 12893; KEGG R02265; MetaNetX MNXR102534 Closed in the default model.

15. MAR08561
   20-OH-LTB4 + O2 => 20-COOH-LTB4 + H+ + H2O  (endoplasmic reticulum)
   MetaNetX MNXR102299 Closed in the default model.

16. Cytochrome P450 Leukotriene B4
   20-OH-LTB4 + NADPH + 1.5 O2 => 20-COOH-LTB4 + 2 H2O + NADP+  (endoplasmic reticulum)
   Evidence: PMID 11160764, 2172735, 3001504
   MetaNetX MNXR102299 Closed in the default model.

17. RE2078M
   prostaglandin E2 => H2O + prostaglandin A2  (mitochondria)
   Evidence: PMID 10200320, 234423
   Rhea 50539, 50536; MetaNetX MNXR103605 Closed in the default model.

18. Long-Chain-Fatty-Acid- Coenzyme A Ligase, EC 6.2.1.3
   6,7-dihydro-5-oxo-12-epi-LTB4 + ATP + CoA <=> 5-oxo-12(R)-hydroxy-eicosa-(8E,10E,14Z)-trienoyl-CoA + AMP + PPi  (mitochondria)
   Genes: ACSL4 or ACSL3 or ACSL1 or ACSL6 or ACSL5
   Evidence: PMID 9784915
   MetaNetX MNXR103874

19. Long-Chain-Fatty-Acid- Coenzyme A Ligase, EC 6.2.1.3
   6,7-dihydro-5-oxo-12-epi-LTB4 + ATP + CoA => 5-oxo-12(R)-hydroxy-eicosa-(8E,10E,14Z)-trienoyl-CoA + AMP + PPi  (endoplasmic reticulum)
   Genes: ACSL4 or ACSL3 or SLC27A2 or ACSL1 or ACSL6 or ACSL5
   Evidence: PMID 9784915
   MetaNetX MNXR103874 Closed in the default model.

20. Long-Chain-Fatty-Acid- Coenzyme A Ligase, EC 6.2.1.3
   6,7-dihydro-5-oxo-12-epi-LTB4 + ATP + CoA => 5-oxo-12(R)-hydroxy-eicosa-(8E,10E,14Z)-trienoyl-CoA + AMP + PPi  (peroxisome)
   Genes: ACSL4 or ACSL3 or SLC27A2 or ACSL1 or ACSL6 or ACSL5
   Evidence: PMID 9784915
   MetaNetX MNXR103874 Closed in the default model.

21. RE3421R
   prostaglandin J2 => delta-12-prostaglandin J2  (endoplasmic reticulum)
   Evidence: PMID 11786541, 8521498
   MetaNetX MNXR103894 Closed in the default model.

22. Leukotriene-B4 20-Monooxygenase, EC 1.14.13.30
   10,11-dihydro-12-epi-LTB4 + H+ + NADPH + O2 => 20-OH-10,11-dihydro-LTB4 + H2O + NADP+  (cytosol)
   Evidence: PMID 8244977, 9862787
   MetaNetX MNXR103902 Closed in the default model.

23. Leukotriene-B4 20-Monooxygenase, EC 1.14.13.30
   H+ + NADPH + O2 + 10,11-dihydro-12-epi-LTB4 => 20-OH-10,11-dihydro-LTB4 + H2O + NADP+  (endoplasmic reticulum)
   Genes: CYP4F22 or CYP4F2 or CYP4F3
   Evidence: PMID 8244977, 9862787
   MetaNetX MNXR103902 Closed in the default model.

24. Long-Chain-Fatty-Acid- Coenzyme A Ligase, EC 6.2.1.3
   10,11-dihydro-12-epi-LTB4 + ATP + CoA <=> 10,11-dihydro-LTB4-CoA + AMP + PPi  (mitochondria)
   Genes: ACSL4 or ACSL3 or ACSL1 or ACSL6 or ACSL5
   Evidence: PMID 9784915
   MetaNetX MNXR103911

25. Long-Chain-Fatty-Acid- Coenzyme A Ligase, EC 6.2.1.3
   ATP + CoA + 10,11-dihydro-12-epi-LTB4 => 10,11-dihydro-LTB4-CoA + AMP + PPi  (endoplasmic reticulum)
   Genes: ACSL4 or ACSL3 or SLC27A2 or ACSL1 or ACSL6 or ACSL5
   Evidence: PMID 9784915
   MetaNetX MNXR103911 Closed in the default model.

26. Long-Chain-Fatty-Acid- Coenzyme A Ligase, EC 6.2.1.3
   10,11-dihydro-12-epi-LTB4 + ATP + CoA => 10,11-dihydro-LTB4-CoA + AMP + PPi  (peroxisome)
   Genes: ACSL4 or ACSL3 or SLC27A2 or ACSL1 or ACSL6 or ACSL5
   Evidence: PMID 9784915
   MetaNetX MNXR103911 Closed in the default model.

27. RE3452C
   3 arachidonate + 5 H+ + 5 O2- => 3 12-peroxy-(5Z,8Z,10E,14Z)-eicosatetraenoate + 4 H2O  (cytosol)
   Evidence: PMID 2123555

28. RE3490C, EC 3.1.2.2
   15(S)-HPETE => 15(S)-HEPE + H2O  (cytosol)
   Evidence: PMID 11034610
   MetaNetX MNXR103924 Closed in the default model.

29. Formation of 15-Keto-Prostaglandin F2A, EC 1.1.1.141, 1.1.1.196
   NAD+ + prostaglandin F2alpha <=> H+ + NADH + 15-Keto-Prostaglandin F2A  (cytosol)
   Genes: HPGD
   Evidence: PMID 21962087

30. Formation of Thromboxane B2
   H2O + thromboxane A2 => thromboxane B2  (cytosol)
   Evidence: PMID 21962087
   MetaNetX MNXR104982 Closed in the default model.